4-hydroxyphenylacetate degradation in an organism or community that the file does not name
Subsystem of GCA_000742135.1 (dienerlab/2026_strain_course), a genome-scale metabolic model of an organism or community that the file does not name. It holds 17 reactions and 21 genes.

reaction | equation | compartment | EC | gene rule | PMID
rxn01945_c0: 4-hydroxyphenylacetate,NADH:oxygen oxidoreductase (3-hydroxylating) | H+ + O2 + NADH + 4-Hydroxyphenylacetate → H2O + NAD + Homoprotocatechuate | cytosol | 1.14.14.9 | KN046818_1_382 | -
rxn02366_c0: 3,4-Dihydroxyphenylacetate:oxygen 2,3-oxidoreductase (decyclizing) | O2 + Homoprotocatechuate → H+ + 5-Carboxymethyl-2-hydroxymuconic semialdehyde | cytosol | 1.13.11.15 | KN046818_1_388 | -
rxn03055_c0: 5-carboxymethyl-2-hydroxymuconic-semialdehyde:NAD+ oxidoreductase | H2O + NAD + 5-Carboxymethyl-2-hydroxymuconic semialdehyde ⇌ 2 H+ + NADH + 5-Carboxymethyl-2-hydroxymuconate | cytosol | 1.2.1.60 | KN046818_1_1027 or KN046818_1_1071 or KN046818_1_1491 or KN046818_1_1497 or KN046818_1_1904 or KN046818_1_1952 or KN046818_1_2089 or KN046818_1_2340 or KN046818_1_2345 or KN046818_1_3190 or KN046818_1_3591 or KN046818_1_374 or KN046818_1_389 or KN046818_1_706 | -
rxn03040_c0: 5-Carboxymethyl-2-hydroxymuconate delta2,delta4-2-oxo,delta3-isomerase | 5-Carboxymethyl-2-hydroxymuconate ⇌ 5-Carboxy-2-oxohept-3-enedioate | cytosol | 5.3.3.10 | - | -
rxn02884_c0: 5-Oxopent-3-ene-1,2,5-tricarboxylate carboxy-lyase | H+ + 5-Carboxy-2-oxohept-3-enedioate → CO2 + 2-Oxohept-3-enedioate | cytosol | 4.1.1.68 | - | -
rxn02882_c0: rxn02882 | H2O + 2-Oxohept-3-enedioate ⇌ 4-Hydroxy-2-ketopimelate | cytosol | 4.2.1.163 | KN046818_1_386 | -
rxn01202_c0: 4-hydroxy-2-oxo-heptandioate succinate semialdehyde-lyase (pyruvate-forming) | 4-Hydroxy-2-ketopimelate ⇌ Pyruvate + 4-Oxobutanoate | cytosol | 4.1.2.52 | KN046818_1_3019 or KN046818_1_385 or KN046818_1_3949 | -
rxn00509_c0: Succinate-semialdehyde:NADP+ oxidoreductase | H2O + NADP + 4-Oxobutanoate → 2 H+ + NADPH + Succinate | cytosol | 1.2.1.79 | KN046818_1_1027 or KN046818_1_1071 or KN046818_1_1491 or KN046818_1_1497 or KN046818_1_1904 or KN046818_1_1952 or KN046818_1_2089 or KN046818_1_2340 or KN046818_1_2345 or KN046818_1_3190 or KN046818_1_3591 or KN046818_1_374 or KN046818_1_389 or KN046818_1_706 or KN046818_1_84 | -
rxn03041_c0: 5-Oxopent-3-ene-1,2,5-tricarboxylate carboxy-lyase | H+ + 5-Carboxy-2-oxohept-3-enedioate → CO2 + 2-Hydroxyhepta-2,4-dienedioate | cytosol | 4.1.1.68 | - | -
rxn03347_c0: rxn03347 | H2O + 2-Hydroxyhepta-2,4-dienedioate → 4-Hydroxy-2-ketopimelate | cytosol | 4.2.1.163 | KN046818_1_386 | -
rxn04706_c0: 2,4-dihydroxyhept-2-enedioate hydro-lyase | H2O + 2-Hydroxyhepta-2,4-dienedioate ⇌ 2,4-Dihydroxyhept-2-enedioate | cytosol | 4.2.1.163 | KN046818_1_386 | -
rxn01203_c0: rxn01203 | 2,4-Dihydroxyhept-2-enedioate → Pyruvate + 4-Oxobutanoate | cytosol | 4.1.2.52 | KN046818_1_3019 or KN046818_1_385 or KN046818_1_3949 | -
rxn02883_c0: rxn02883 | 2,4-Dihydroxyhept-2-enedioate → H2O + 2-Oxohept-3-enedioate | cytosol | 4.2.1.163 | KN046818_1_386 | -
rxn02363_c0: 3-Hydroxyphenylacetate,NADH:oxygen oxidoreductase (3-hydroxylating) | H+ + O2 + NADH + 3-Hydroxyphenylacetate → H2O + NAD + Homoprotocatechuate | cytosol | 1.14.14.9 | KN046818_1_382 | -
rxn03092_c0: 4-Carboxy-2-oxo-3-hexenedioate delta2,delta4-2-oxo,delta3-isomerase | 4-Carboxy-2-oxo-3-hexenedioate ⇌ 4-Carboxy-2-hydroxyhexa-2,4-dienedioate | cytosol | 5.3.3.10 | - | -
rxn07630_c0: rxn07630 | 4-Oxalomesaconate ⇌ 4-Carboxy-2-hydroxyhexa-2,4-dienedioate | cytosol | 5.3.3.10 | - | -
rxn12709_c0: 4-oxalmesaconate isomerase | 4-oxalomesaconate (keto form) ⇌ 4-Carboxy-2-hydroxyhexa-2,4-dienedioate | cytosol | 5.3.3.10 | - | -

Genes: KN046818_1_1027, KN046818_1_1071, KN046818_1_1491, KN046818_1_1497, KN046818_1_1904, KN046818_1_1952, KN046818_1_2089, KN046818_1_2340, KN046818_1_2345, KN046818_1_3190, KN046818_1_3591, KN046818_1_374, KN046818_1_389, KN046818_1_706, KN046818_1_84, KN046818_1_3019, KN046818_1_385, KN046818_1_3949, KN046818_1_382, KN046818_1_388, KN046818_1_386